One subsystem of Path2Models BMID000000141791, a genome-scale metabolic model of Burkholderia ambifaria (strain ATCC BAA-244 / AMMD): 11 reactions and 39 genes.
The model assigns no subsystems; reactions are grouped by the KEGG pathway of their KEGG reaction, so a group may be only a fragment of its pathway. Arrows are two-way because the pipeline did not curate directions.

1. Homogentisate:oxygen 1,2-oxidoreductase (decyclizing), EC 1.13.11.5
   H(+) + 4-maleylacetoacetate ⇌ homogentisate + dioxygen  (intracellular)
   Genes: Bamb_0701 or MetaCyc_GH48_723_MONOMER

2. Phenylacetaldehyde:NAD+ oxidoreductase, EC 1.2.1.39, 1.2.1.5
   H2O + phenylacetaldehyde + NAD(+) ⇌ 2 H(+) + NADH(2-) + phenylacetate  (intracellular)
   Genes: Bamb_4164 or Bamb_4998

3. 2-phenylacetamide amidohydrolase, EC 3.5.1.4
   H(+) + H2O + 2-phenylacetamide ⇌ H(+) + NH4(+) + phenylacetate  (intracellular)
   Genes: Bamb_0189 or Bamb_2709 or Bamb_3988 or Bamb_4083 or Bamb_5269 or Bamb_5348 or Bamb_6072 or Bamb_6315 or Bamb_6405 or Bamb_6547

4. phenylacetonitrile aminohydrolase, EC 3.5.5.1
   2 H2O + phenylacetonitrile ⇌ NH4(+) + phenylacetate  (intracellular)
   Genes: Bamb_0595 or Bamb_0633

5. R05551, EC 3.5.1.4, 3.5.1.49
   H2O + acrylamide ⇌ acrylate + NH4(+)  (intracellular)
   Genes: Bamb_0189 or Bamb_2709 or Bamb_3988 or Bamb_4083 or Bamb_5269 or Bamb_5348 or Bamb_6072 or Bamb_6315 or Bamb_6405 or Bamb_6547 or MetaCyc_GH48_4513_MONOMER or MetaCyc_GH48_5425_MONOMER or MetaCyc_GH48_2777_MONOMER or MetaCyc_GH48_6155_MONOMER or MetaCyc_GH48_6398_MONOMER or MetaCyc_GH48_6488_MONOMER or MetaCyc_GH48_6630_MONOMER or MetaCyc_GH48_4059_MONOMER or MetaCyc_GH48_4154_MONOMER or MetaCyc_GH48_5346_MONOMER or MetaCyc_GH48_192_MONOMER or MetaCyc_GH48_915_MONOMER

6. Acrylonitrile aminohydrolase, EC 3.5.5.1, 3.5.5.5, 3.5.5.7
   H(+) + 2 H2O + acrylonitrile ⇌ H(+) + acrylate + NH4(+)  (intracellular)

7. 2-phenylacetamide hydro-lyase (nitrile-forming), EC 4.2.1.84
   H2O + phenylacetonitrile ⇌ 2-phenylacetamide  (intracellular)
   Genes: Bamb_6543 or Bamb_6544

8. acrylamide hydro-lyase, EC 4.2.1.66, 4.2.1.84
   H2O + acrylonitrile ⇌ acrylamide  (intracellular)
   Genes: Bamb_6543 or Bamb_6544 or MetaCyc_GH48_6626_MONOMER or MetaCyc_GH48_6627_MONOMER

9. 4-Maleylacetoacetate cis-trans-isomerase, EC 5.2.1.2
   4-maleylacetoacetate ⇌ 4-fumarylacetoacetate(2-)  (intracellular)
   Genes: MetaCyc_GH48_2939_MONOMER

10. 4-fumarylacetoacetate fumarylhydrolase, EC 3.7.1.2
   H2O + 4-fumarylacetoacetate(2-) ⇌ H(+) + acetoacetate + fumarate(2-)  (intracellular)
   Genes: Bamb_0702 or Bamb_2961 or MetaCyc_GH48_4016_MONOMER or MetaCyc_GH48_3030_MONOMER or MetaCyc_GH48_724_MONOMER

11. (Z)-phenylacetaldehyde-oxime hydro-lyase, EC 4.99.1.7
   H2O + phenylacetonitrile ⇌ (Z)-phenylacetaldoxime  (intracellular)
   Genes: MetaCyc_GH48_6629_MONOMER

Genes: Bamb_0701, MetaCyc_GH48_723_MONOMER, Bamb_0702, Bamb_2961, MetaCyc_GH48_4016_MONOMER, MetaCyc_GH48_3030_MONOMER, MetaCyc_GH48_724_MONOMER, Bamb_4164, Bamb_4998, Bamb_0189, Bamb_2709, Bamb_3988, Bamb_4083, Bamb_5269, Bamb_5348, Bamb_6072, Bamb_6315, Bamb_6405, Bamb_6547, Bamb_0595, Bamb_0633, Bamb_6543, Bamb_6544, MetaCyc_GH48_4513_MONOMER, MetaCyc_GH48_5425_MONOMER, MetaCyc_GH48_2777_MONOMER, MetaCyc_GH48_6155_MONOMER, MetaCyc_GH48_6398_MONOMER, MetaCyc_GH48_6488_MONOMER, MetaCyc_GH48_6630_MONOMER, MetaCyc_GH48_4059_MONOMER, MetaCyc_GH48_4154_MONOMER, MetaCyc_GH48_5346_MONOMER, MetaCyc_GH48_192_MONOMER, MetaCyc_GH48_915_MONOMER, MetaCyc_GH48_6626_MONOMER, MetaCyc_GH48_6627_MONOMER, MetaCyc_GH48_2939_MONOMER, MetaCyc_GH48_6629_MONOMER

Subsystem: Styrene degradation